# Arginine and proline metabolism - Mycobacterium intracellulare subsp. intracellulare
KEGG pathway mid00330
Organism: Mycobacterium intracellulare subsp. intracellulare (Prokaryotes > Bacteria > Actinomycetota > Mycobacterium)
Projected from a reference pathway through KEGG orthologs, so not all of it need apply to this organism.
Class: Metabolism > Amino acid metabolism

Proline biosynthesis, glutamate => proline (module M00015, complete in this genome)
1) L-Glutamate => L-Glutamyl 5-phosphate. ATP + L-Glutamate <=> ADP + L-Glutamyl 5-phosphate (R00239, EC 2.7.2.11). Catalysed by glutamate 5-kinase: MIP_02532.
2) L-Glutamyl 5-phosphate => L-Glutamate 5-semialdehyde. L-Glutamate 5-semialdehyde + Orthophosphate + NADP+ <=> L-Glutamyl 5-phosphate + NADPH + H+ (R03313, EC 1.2.1.41). Catalysed by glutamate-5-semialdehyde dehydrogenase: MIP_02544.
3) L-Glutamate 5-semialdehyde <=> (S)-1-Pyrroline-5-carboxylate. L-Glutamate 5-semialdehyde <=> (S)-1-Pyrroline-5-carboxylate + H2O (R03314). Non-enzymatic.
4) (S)-1-Pyrroline-5-carboxylate <=> L-Proline. L-Proline + NADP+ <=> (S)-1-Pyrroline-5-carboxylate + NADPH + H+ (R01251, EC 1.5.1.2). Catalysed by pyrroline-5-carboxylate reductase: MIP_06890.

Proline degradation, proline => glutamate (module M00970, complete in this genome)
1) L-Proline => (S)-1-Pyrroline-5-carboxylate. L-Proline + Quinone <=> (S)-1-Pyrroline-5-carboxylate + Hydroquinone (R01253, EC 1.5.5.2). Catalysed by proline dehydrogenase: MIP_01980.
2) (S)-1-Pyrroline-5-carboxylate <=> L-Glutamate 5-semialdehyde. L-Glutamate 5-semialdehyde <=> (S)-1-Pyrroline-5-carboxylate + H2O (R03314). Non-enzymatic.
3) L-Glutamate 5-semialdehyde => L-Glutamate. L-Glutamate 5-semialdehyde + NADP+ + H2O <=> L-Glutamate + NADPH + H+ (R13148, EC 1.2.1.88). Catalysed by 1-pyrroline-5-carboxylate dehydrogenase: MIP_01978.

Polyamine biosynthesis, arginine => agmatine => putrescine => spermidine (module M00133, partly present)
1) L-Arginine => Agmatine. L-Arginine <=> Agmatine + CO2 (R00566, EC 4.1.1.19). Catalysed by arginine decarboxylase: MIP_02834.
2) Agmatine => Putrescine. Reaction R01157. No gene is listed for this step.
3) New starting compound: S-Adenosyl-L-methionine => S-Adenosylmethioninamine. Reaction R00178. No gene is listed for this step.
4) S-Adenosylmethioninamine + Putrescine => Spermidine. S-Adenosylmethioninamine + Putrescine <=> 5'-Methylthioadenosine + Spermidine (R01920, EC 2.5.1.16). Catalysed by spermidine synthase: MIP_04989.

GABA biosynthesis, eukaryotes, putrescine => GABA (module M00135, partly present)
1) Putrescine => N-Acetylputrescine. Reaction R01156. No gene is listed for this step.
2) N-Acetylputrescine => N4-Acetylaminobutanal. N-Acetylputrescine + H2O + Oxygen <=> N4-Acetylaminobutanal + Ammonia + Hydrogen peroxide (R04025, EC 1.4.3.4). Catalysed by monoamine oxidase: MIP_05903, MIP_01858, MIP_03480, MIP_03482.
3) N4-Acetylaminobutanal => 4-Acetamidobutanoate. N4-Acetylaminobutanal + NAD+ + H2O <=> 4-Acetamidobutanoate + NADH + H+ (R05050, EC 1.2.1.3). Catalysed by aldehyde dehydrogenase (NAD+): MIP_07359, MIP_07531, MIP_01087, MIP_00227, MIP_07612, MIP_05100, MIP_02677, MIP_01892, MIP_01987, MIP_01378, MIP_02362.
4) 4-Acetamidobutanoate => 4-Aminobutanoate. Reaction R01987. No gene is listed for this step.

Further reactions
(S)-1-Pyrroline-5-carboxylate <=> L-Proline. L-Proline + NAD+ <=> (S)-1-Pyrroline-5-carboxylate + NADH + H+ (R01248, EC 1.5.1.2). Catalysed by pyrroline-5-carboxylate reductase: MIP_06890.
4-Guanidinobutanamide => 4-Guanidinobutanoate. 4-Guanidinobutanamide + H2O <=> 4-Guanidinobutanoate + Ammonia (R03180, EC 3.5.1.4). Catalysed by amidase: MIP_02836, MIP_02106, MIP_05408, MIP_01058.
4-Aminobutyraldehyde => 4-Aminobutanoate. 4-Aminobutyraldehyde + NADP+ + H2O <=> 4-Aminobutanoate + NADPH + H+ (R01986, EC 1.2.1.3). Catalysed by aldehyde dehydrogenase (NAD+): MIP_07359, MIP_07531, MIP_01087, MIP_00227, MIP_07612, MIP_05100, MIP_02677, MIP_01892, MIP_01987, MIP_01378, MIP_02362.
4-Aminobutyraldehyde => 4-Aminobutanoate. 4-Aminobutyraldehyde + NAD+ + H2O <=> 4-Aminobutanoate + NADH + H+ (R02549, EC 1.2.1.3). Catalysed by aldehyde dehydrogenase (NAD+): MIP_07359, MIP_07531, MIP_01087, MIP_00227, MIP_07612, MIP_05100, MIP_02677, MIP_01892, MIP_01987, MIP_01378, MIP_02362.
Creatinine => N-Methylhydantoin. Creatinine + H2O <=> N-Methylhydantoin + Ammonia (R02922, EC 3.5.4.21). Catalysed by cytosine/creatinine deaminase: MIP_03073.
L-Glutamate 5-semialdehyde => L-Glutamate. L-Glutamate 5-semialdehyde + NAD+ + H2O <=> L-Glutamate + NADH + H+ (R00245, EC 1.2.1.88). Catalysed by 1-pyrroline-5-carboxylate dehydrogenase: MIP_01978.
(S)-1-Pyrroline-5-carboxylate => L-Glutamate. (S)-1-Pyrroline-5-carboxylate + NAD+ + 2 H2O <=> L-Glutamate + NADH + H+ (R00707, EC 1.2.1.88). Catalysed by 1-pyrroline-5-carboxylate dehydrogenase: MIP_01978.
L-1-Pyrroline-3-hydroxy-5-carboxylate => Hydroxyproline. Hydroxyproline + NAD+ <=> L-1-Pyrroline-3-hydroxy-5-carboxylate + NADH + H+ (R03291, EC 1.5.1.2). Catalysed by pyrroline-5-carboxylate reductase: MIP_06890.
L-1-Pyrroline-3-hydroxy-5-carboxylate => Hydroxyproline. Hydroxyproline + NADP+ <=> L-1-Pyrroline-3-hydroxy-5-carboxylate + NADPH + H+ (R03293, EC 1.5.1.2). Catalysed by pyrroline-5-carboxylate reductase: MIP_06890.
L-4-Hydroxyglutamate semialdehyde => L-erythro-4-Hydroxyglutamate. L-erythro-4-Hydroxyglutamate + NADH + H+ <=> L-4-Hydroxyglutamate semialdehyde + NAD+ + H2O (R05051, EC 1.2.1.88). Catalysed by 1-pyrroline-5-carboxylate dehydrogenase: MIP_01978.
L-1-Pyrroline-3-hydroxy-5-carboxylate => L-erythro-4-Hydroxyglutamate. L-1-Pyrroline-3-hydroxy-5-carboxylate + NAD+ + 2 H2O <=> L-erythro-4-Hydroxyglutamate + NADH + H+ (R04444, EC 1.2.1.88). Catalysed by 1-pyrroline-5-carboxylate dehydrogenase: MIP_01978.
L-1-Pyrroline-3-hydroxy-5-carboxylate => L-erythro-4-Hydroxyglutamate. L-1-Pyrroline-3-hydroxy-5-carboxylate + NADP+ + 2 H2O <=> L-erythro-4-Hydroxyglutamate + NADPH + H+ (R04445, EC 1.2.1.88). Catalysed by 1-pyrroline-5-carboxylate dehydrogenase: MIP_01978.
D-Proline => 1-Pyrroline-2-carboxylate. D-Proline + Oxygen <=> 1-Pyrroline-2-carboxylate + Hydrogen peroxide (R02894, EC 1.4.3.3). Catalysed by D-amino-acid oxidase: MIP_03675.
Peptide => L-Proline. Peptide + H2O <=> L-Proline + Peptide (R00135, EC 3.4.11.5). Catalysed by proline iminopeptidase: MIP_01253.

Modules complete in this genome
Proline biosynthesis, glutamate => proline (M00015)
Proline degradation, proline => glutamate (M00970)
